Path2Models BMID000000141524: Ether lipid metabolism
Organism: Thiomonas intermedia (strain K12)
2 reactions and 1 gene.
The model assigns no subsystems; reactions are grouped by the KEGG pathway of their KEGG reaction, so a group may be only a fragment of its pathway. Arrows are two-way because the pipeline did not curate directions.

1. Plasmenylethanolamine ethanolamine phosphohydrolase, EC 3.1.4.3
   H(+) + phosphoethanolamine + 1-O-(alk-1-enyl)-2-O-acylglycerol <=> 1-(alk-1-enyl)-2-acyl-sn-glycero-3-phosphoethanolamine + H2O  (intracellular)
   Genes: Tint_2706

2. R07384, EC 2.7.8.1
   H(+) + 1-(alk-1-enyl)-2-acyl-sn-glycero-3-phosphoethanolamine + CMP <=> 1-O-(alk-1-enyl)-2-O-acylglycerol + CDP-ethanolamine(1-)  (intracellular)
   Genes: Tint_2706